biotin biosynthesis I in Mycobacterium arupense
Subsystem of 342002.0 (lanl/friendlyNets), a genome-scale metabolic model of Mycobacterium arupense. It holds 7 reactions and 7 genes.
The model file names no subsystems; reactions are grouped by the subsystem or pathway that their identifiers have in BiGG, VMH, KEGG or MetaCyc, so a group may be only a fragment of its pathway.

reaction | equation | compartment | EC | gene rule | PMID
rxn21863_c0: RXN-11482 | Enoylpimeloyl-ACP-methyl-esters + NADPH + H+ <-> O-[S-(6-methoxycarbonylhexanoyl)pantetheine-4'-phosphoryl]-L-serine(1-) residue + NADP | cytosol | 1.3.1.10 | WP_046189411.1 | -
rxn21859_c0: RXN-11478 | Enoylglutaryl-ACP-methyl-esters + NADPH + H+ <-> Glutaryl-ACP-methyl-esters + NADP | cytosol | 1.3.1.10 | WP_046189411.1 | -
rxn41452_c0 | S-Adenosyl-L-methionine + Malonyl-acyl-carrierprotein- <-> S-Adenosyl-homocysteine + Malonyl-acp-methyl-ester | cytosol | 2.1.1.197 | WP_046188885.1 | -
rxn47768_c0: 3-oxo-glutaryl-[acp] methyl ester synthase | Malonyl-acp-methyl-ester + Malonyl-acyl-carrierprotein- <-> CO2 + ACP + 3-Ketoglutaryl-ACP-methyl-ester | cytosol | - | WP_046188314.1 | -
rxn21857_c0: 3-oxo-glutaryl-[acp] methyl ester reductase | 3-Ketoglutaryl-ACP-methyl-ester + NADPH + H+ <-> 3-Hydroxyglutaryl-ACP-methyl-ester + NADP | cytosol | 1.1.1.100 | WP_046189412.1 | -
rxn21861_c0: 3-oxo-pimeloyl-[acp] methyl ester reductase | 3-Ketopimeloyl-ACP-methyl-esters + NADPH + H+ <-> 3-hydroxypimeloyl-ACP-methyl-esters + NADP | cytosol | 1.1.1.100 | WP_046189412.1 or WP_046188352.1 or WP_046189290.1 | -
rxn17731_c0: biotin synthase | 2 S-Adenosyl-L-methionine + L-Cysteine + Dethiobiotin -> L-Alanine + 2 L-Methionine + BIOT + 2 5'-Deoxyadenosine | cytosol | 2.8.1.6 | WP_046188233.1 | -